GCF_022845735.1 (pascalaldo/bigg_models_data): Metabolite Repair
Organism: an organism or community that the file does not name
6 reactions and 1 gene.
The model file names no subsystems; reactions are grouped by the subsystem or pathway that their identifiers have in BiGG, VMH, KEGG or MetaCyc, so a group may be only a fragment of its pathway.

- H2O + NADH → (R)-NADHX in the cytosol. NADH hydratase, spontaneous (no gene).
- Adenosine 5'-(3-{5-[(2S)-5-carbamoyl-2-hydroxy-3,4-dihydropyridin-1-yl]-5-deoxy-?-D-ribofuranosyl} dihydrogen diphosphate) ⇌ (R)-NADHX in the cytosol. NADHX epimerase, encoded by CLOINNGCF_022845735_16905.
- ADP + Adenosine 5'-(3-{5-[(2S)-5-carbamoyl-2-hydroxy-3,4-dihydropyridin-1-yl]-5-deoxy-?-D-ribofuranosyl} dihydrogen diphosphate) → AMP + H+ + NADH + Phosphate in the cytosol. NADHX dehydratase, encoded by CLOINNGCF_022845735_16905.
- H2O + NADPH → (R)-NADPHX in the cytosol. NADPH hydratase, spontaneous (no gene).
- (R)-NADPHX ⇌ (S)-NADPHX in the cytosol. NADPHX epimerase, encoded by CLOINNGCF_022845735_16905.
- ADP + (S)-NADPHX → AMP + H+ + NADPH + Phosphate in the cytosol. NADPHX dehydratase, encoded by CLOINNGCF_022845735_16905.